purine deoxyribonucleosides degradation II in Escherichia albertii
Subsystem of Escherichia_albertii_Metacyc (JunGeng/Microbiota-D3), a genome-scale metabolic model of Escherichia albertii. It holds 3 reactions and 2 genes.

1. deoxyguanosine phosphorylase, EC 2.4.2.1
   2'-deoxyguanosine + phosphate ⇌ 2-deoxy-alpha-D-ribose 1-phosphate + guanine  (system)
   Genes: deoD [WP_000224873.1]

2. deoxyinosine phosphorylase, EC 2.4.2.1
   2'-deoxyinosine + phosphate ⇌ 2-deoxy-alpha-D-ribose 1-phosphate + hypoxanthine  (system)
   Genes: deoD [WP_000224873.1]

3. deoxyadenosine deaminase, EC 3.5.4.4
   2'-deoxyadenosine + H+ + H2O → ammonium + 2'-deoxyinosine  (system)
   Genes: add [WP_000567526.1]